NT5074 (franciscozorrilla/melanie_screen_GEMs): Lipids
Organism: an organism or community that the file does not name
5 reactions and 5 genes.
The model file names no subsystems; reactions are grouped by the subsystem or pathway that their identifiers have in BiGG, VMH, KEGG or MetaCyc, so a group may be only a fragment of its pathway.

1. Acetyl CoA C acyltransferase  decanoyl CoA, EC 2.3.1.16
   Acetyl-CoA + Decanoyl CoA <=> 3-Oxododecanoyl-CoA + CoA  (cytosol)

2. Acetyl CoA C acyltransferase  dodecanoyl CoA
   Acetyl-CoA + Dodecanoyl CoA n C120CoA <=> 3-Oxotetradecanoyl-CoA + CoA  (cytosol)

3. Acyl CoA dehydrogenase  decanoyl CoA, EC 1.1.1, 1.3.99.3
   NAD+ + Decanoyl CoA <=> Trans-Dec-2-enoyl-CoA + H+ + NADH  (cytosol)
   Genes: NZ_CP050956_1_47

4. Acyl CoA dehydrogenase  dodecanoyl CoA
   NAD+ + Dodecanoyl CoA n C120CoA <=> H+ + NADH + Trans Dodec 2 enoyl CoA  (cytosol)
   Genes: NZ_CP050956_1_47

5. B-ketoacyl synthetase (n-C14:0), EC 2.3.1.41
   Acetyl-CoA + 17 H+ + 6 Malonyl-CoA + 12 NADPH => 6 CO2 + 7 CoA + 5 H2O + 12 NADP+ + Tetradecanoate (n-C14:0)  (cytosol)
   Genes: NZ_CP050956_1_1315 or (NZ_CP050956_1_1315 and NZ_CP050956_1_2919 and NZ_CP050956_1_3997) or (NZ_CP050956_1_1315 and NZ_CP050956_1_2919 and NZ_CP050956_1_3997 and NZ_CP050956_1_915)

Genes: NZ_CP050956_1_47, NZ_CP050956_1_1315, NZ_CP050956_1_2919, NZ_CP050956_1_3997, NZ_CP050956_1_915